382_genome (pavan-kumar-s/community_modelling): Fe(II) oxidation
Organism: an organism or community that the file does not name
14 reactions and 23 genes.

reaction | equation | compartment | EC | gene rule | PMID
Ferrocytochrome-c:oxygen oxidoreductase | 4 H+ + O2 + 4 Cytochrome c2+ => 2 H2O + 4 Cytochrome c3+ | cytosol | 1.9.3.1 | NODE_1_3739700_3737712 and NODE_1_3737686_3737114 | -
quinone reductase | H+ + NADH + Menaquinone 7 => NAD + mql7 | cytosol | 7.1.1.2, 1.6.5.3 | ((NODE_1_938512_936710 or NODE_1_936507_934981) and NODE_1_934971_933517 and (NODE_1_945021_943687 or NODE_1_1333870_1332242) and NODE_1_948538_947420 and (NODE_1_947311_945524 or NODE_1_1331184_1329481) and NODE_1_943637_943164 and NODE_1_940908_939934 and (NODE_1_1660105_1661016 or NODE_1_151279_153675 or NODE_1_153739_156111 or NODE_2_37061_39502 or NODE_2_274229_275530)) or NODE_1_3334507_3335034 or NODE_2_143262_142675 | -
NADH:ubiquinone oxidoreductase | H+ + NADH + Q => NAD + QH2 | cytosol | 1.6.5.9 | (NODE_1_938512_936710 or NODE_1_939916_939377 or NODE_1_936507_934981 or NODE_1_939362_938811 or NODE_1_948538_947420) and NODE_1_934971_933517 and (NODE_1_945021_943687 or NODE_1_1333870_1332242) and NODE_1_947311_945524 and NODE_1_1331184_1329481 and NODE_1_945518_945021 and (NODE_1_943631_940908 or NODE_1_943637_943164) and NODE_1_940908_939934 and (NODE_1_1660105_1661016 or NODE_1_151279_153675 or NODE_1_153739_156111 or NODE_2_37061_39502 or NODE_2_274229_275530) | -
NADH dehydrogenase (ubiquinone-8 & 3 protons) (periplasm) | 5 H+ [cytosol] + NADH [cytosol] + Ubiquinone-8 [cytosol] <=> NAD [cytosol] + 4 H+ [extracellular space] + Ubiquinol-8 [cytosol] | several | 7.1.1.2, 1.6.5.3 | (NODE_1_938512_936710 or NODE_1_936507_934981) and NODE_1_934971_933517 and (NODE_1_945021_943687 or NODE_1_1333870_1332242) and NODE_1_948538_947420 and (NODE_1_947311_945524 or NODE_1_1331184_1329481) and NODE_1_943637_943164 and NODE_1_940908_939934 and (NODE_1_1660105_1661016 or NODE_1_151279_153675 or NODE_1_153739_156111 or NODE_2_37061_39502 or NODE_2_274229_275530) | -
dihydronicotinamide adenine dinucleotide-coenzyme Q reductase | H+ + NADH + Ubiquinone-8 => NAD + Ubiquinol-8 | cytosol | 7.1.1.2, 1.6.5.3 | (NODE_1_938512_936710 or NODE_1_936507_934981) and NODE_1_934971_933517 and (NODE_1_945021_943687 or NODE_1_1333870_1332242) and NODE_1_948538_947420 and (NODE_1_947311_945524 or NODE_1_1331184_1329481) and NODE_1_943637_943164 and NODE_1_940908_939934 and (NODE_1_1660105_1661016 or NODE_1_151279_153675 or NODE_1_153739_156111 or NODE_2_37061_39502 or NODE_2_274229_275530) | -
Complex I dehydrogenase | H+ + NADH + Ubiquinone-6 => NAD + Ubiquinol-6 | cytosol | 7.1.1.2, 1.6.5.3 | (NODE_1_938512_936710 or NODE_1_936507_934981) and NODE_1_934971_933517 and (NODE_1_945021_943687 or NODE_1_1333870_1332242) and NODE_1_948538_947420 and (NODE_1_947311_945524 or NODE_1_1331184_1329481) and NODE_1_943637_943164 and NODE_1_940908_939934 and (NODE_1_1660105_1661016 or NODE_1_151279_153675 or NODE_1_153739_156111 or NODE_2_37061_39502 or NODE_2_274229_275530) | -
NADH dehydrogenase (menaquinone-7 & 4 protons) | 5 H+ [cytosol] + NADH [cytosol] + Menaquinone 7 [cytosol] => NAD [cytosol] + 4 H+ [extracellular space] + mql7 [cytosol] | several | 7.1.1.2, 1.6.5.3 | (NODE_1_938512_936710 or NODE_1_936507_934981) and NODE_1_934971_933517 and (NODE_1_945021_943687 or NODE_1_1333870_1332242) and NODE_1_948538_947420 and (NODE_1_947311_945524 or NODE_1_1331184_1329481) and NODE_1_943637_943164 and NODE_1_940908_939934 and (NODE_1_1660105_1661016 or NODE_1_151279_153675 or NODE_1_153739_156111 or NODE_2_37061_39502 or NODE_2_274229_275530) | -
NADH dehydrogenase (methylmenaquinone-7 & 4 protons) | 5 H+ [cytosol] + NADH [cytosol] + methylmenaquinone 7 [cytosol] <=> NAD [cytosol] + 4 H+ [extracellular space] + methymenaquinol 7 [cytosol] | several | 7.1.1.2, 1.6.5.3 | (NODE_1_938512_936710 or NODE_1_936507_934981) and NODE_1_934971_933517 and (NODE_1_945021_943687 or NODE_1_1333870_1332242) and NODE_1_948538_947420 and (NODE_1_947311_945524 or NODE_1_1331184_1329481) and NODE_1_943637_943164 and NODE_1_940908_939934 and (NODE_1_1660105_1661016 or NODE_1_151279_153675 or NODE_1_153739_156111 or NODE_2_37061_39502 or NODE_2_274229_275530) | -
NADH dehydrogenase (menaquinone-8 & 0 protons) | H+ + NADH + Menaquinone 8 => NAD + Menaquinol 8 | cytosol | 7.1.1.2, 1.6.5.3 | (NODE_1_938512_936710 or NODE_1_936507_934981) and NODE_1_934971_933517 and (NODE_1_945021_943687 or NODE_1_1333870_1332242) and NODE_1_948538_947420 and (NODE_1_947311_945524 or NODE_1_1331184_1329481) and NODE_1_943637_943164 and NODE_1_940908_939934 and (NODE_1_1660105_1661016 or NODE_1_151279_153675 or NODE_1_153739_156111 or NODE_2_37061_39502 or NODE_2_274229_275530) | -
NADH dehydrogenase (menaquinone-8 & 3 protons) (periplasm) | NAD [cytosol] + 3 H+ [extracellular space] + Menaquinol 8 [cytosol] => 4 H+ [cytosol] + NADH [cytosol] + Menaquinone 8 [cytosol] | several | 7.1.1.2, 1.6.5.3 | (NODE_1_938512_936710 or NODE_1_936507_934981) and NODE_1_934971_933517 and (NODE_1_945021_943687 or NODE_1_1333870_1332242) and NODE_1_948538_947420 and (NODE_1_947311_945524 or NODE_1_1331184_1329481) and NODE_1_943637_943164 and NODE_1_940908_939934 and (NODE_1_1660105_1661016 or NODE_1_151279_153675 or NODE_1_153739_156111 or NODE_2_37061_39502 or NODE_2_274229_275530) | -
NADH dehydrogenase (menaquinone-8 & 2 protons) | 3 H+ [cytosol] + NADH [cytosol] + Menaquinone 8 [cytosol] => NAD [cytosol] + 2 H+ [extracellular space] + Menaquinol 8 [cytosol] | several | 7.1.1.2, 1.6.5.3 | (NODE_1_938512_936710 or NODE_1_936507_934981) and NODE_1_934971_933517 and (NODE_1_945021_943687 or NODE_1_1333870_1332242) and NODE_1_948538_947420 and (NODE_1_947311_945524 or NODE_1_1331184_1329481) and NODE_1_943637_943164 and NODE_1_940908_939934 and (NODE_1_1660105_1661016 or NODE_1_151279_153675 or NODE_1_153739_156111 or NODE_2_37061_39502 or NODE_2_274229_275530) | -
NADH dehydrogenase (demethylmenaquinone-8 & 3 protons) (periplasm) | NAD [cytosol] + 3 H+ [extracellular space] + 2-Demethylmenaquinol 8 [cytosol] => 4 H+ [cytosol] + NADH [cytosol] + 2-Demethylmenaquinone 8 [cytosol] | several | 7.1.1.2, 1.6.5.3 | (NODE_1_938512_936710 or NODE_1_936507_934981) and NODE_1_934971_933517 and (NODE_1_945021_943687 or NODE_1_1333870_1332242) and NODE_1_948538_947420 and (NODE_1_947311_945524 or NODE_1_1331184_1329481) and NODE_1_943637_943164 and NODE_1_940908_939934 and (NODE_1_1660105_1661016 or NODE_1_151279_153675 or NODE_1_153739_156111 or NODE_2_37061_39502 or NODE_2_274229_275530) | -
quinone reductase | H+ + NADH + 2-Demethylmenaquinone 8 => NAD + 2-Demethylmenaquinol 8 | cytosol | 7.1.1.2, 1.6.5.3 | ((NODE_1_938512_936710 or NODE_1_936507_934981) and NODE_1_934971_933517 and (NODE_1_945021_943687 or NODE_1_1333870_1332242) and NODE_1_948538_947420 and (NODE_1_947311_945524 or NODE_1_1331184_1329481) and NODE_1_943637_943164 and NODE_1_940908_939934 and (NODE_1_1660105_1661016 or NODE_1_151279_153675 or NODE_1_153739_156111 or NODE_2_37061_39502 or NODE_2_274229_275530)) or NODE_1_3334507_3335034 or NODE_2_143262_142675 | -
NADH dehydrogenase (demethylmenaquinone-8 & 2.8 protons) | 3.8 H+ [cytosol] + NADH [cytosol] + 2-Demethylmenaquinone 8 [cytosol] => NAD [cytosol] + 2.8 H+ [extracellular space] + 2-Demethylmenaquinol 8 [cytosol] | several | 7.1.1.2, 1.6.5.3 | (NODE_1_938512_936710 or NODE_1_936507_934981) and NODE_1_934971_933517 and (NODE_1_945021_943687 or NODE_1_1333870_1332242) and NODE_1_948538_947420 and (NODE_1_947311_945524 or NODE_1_1331184_1329481) and NODE_1_943637_943164 and NODE_1_940908_939934 and (NODE_1_1660105_1661016 or NODE_1_151279_153675 or NODE_1_153739_156111 or NODE_2_37061_39502 or NODE_2_274229_275530) | -

Genes: NODE_1_3739700_3737712, NODE_1_3737686_3737114, NODE_1_938512_936710, NODE_1_936507_934981, NODE_1_934971_933517, NODE_1_945021_943687, NODE_1_1333870_1332242, NODE_1_948538_947420, NODE_1_947311_945524, NODE_1_1331184_1329481, NODE_1_943637_943164, NODE_1_940908_939934, NODE_1_1660105_1661016, NODE_1_151279_153675, NODE_1_153739_156111, NODE_2_37061_39502, NODE_2_274229_275530, NODE_1_3334507_3335034, NODE_2_143262_142675, NODE_1_939916_939377, NODE_1_939362_938811, NODE_1_945518_945021, NODE_1_943631_940908